Model Exported from COBRA Toolbox (hongzhonglu/yeast_GEM_multi_omics_analysis): N-glycan biosynthesis
Organism: Saccharomyces cerevisiae S288C
8 reactions and 19 genes.

1. alpha 1,2-mannosyltransferase
   beta-D-mannosyldiacetylchitobiosyldiphosphodolichol + GDP-alpha-D-mannose + H+ => alpha-D-mannosyl-beta-D-mannosyldiacetylchitobiosyldiphosphodolichol + GDP  (cytoplasm)
   Genes: KTR4 or KTR3 or KRE2 or YUR1 or KTR2 or KTR5 or KTR1 or KTR6
   Note: model.S(604,171) curated (PR #222)

2. dolichyl-phosphate D-mannosyltransferase
   dolichyl phosphate + GDP-alpha-D-mannose => dolichyl D-mannosyl phosphate + GDP + H+  (cytoplasm)
   Genes: DPM1
   Note: model.S(601,318) curated (PR #222)

3. dolichyl-phosphate-mannose--protein mannosyltransferase
   dolichyl D-mannosyl phosphate => dolichyl phosphate + mannan  (cytoplasm)
   Genes: (PMT2 and PMT1) or PMT5 or PMT4 or PMT3
   Note: model.S(602,319) curated (PR #222)

4. Dol-P-Man:Man(7)GlcNAc(2)-PP-Dol alpha-1,6-mannosyltransferase (EC 2.4.1.260) (Asparagine-linked glycosylation protein 12) (Dolichyl-P-Man:Man(7)GlcNAc(2)-PP-dolichyl-alpha-1,6-mannosyltransferase) (Extracellular mutant protein 39) (Mannosyltransferase ALG12)
   dolichyl D-mannosyl phosphate + G10596 <=> dolichyl phosphate + G10597  (cytoplasm)
   Genes: ALG12
   Note: added after new annotation (PR #142)

5. dolichyl beta-D-glucosyl phosphate:D-Man-alpha-(1->2)-D-Man-alpha-(1->2)-D-Man-alpha-(1->3)-[D-Man-alpha-(1->2)-D-Man-alpha-(1->3)-[D-Man-alpha-(1->2)-D-Man-alpha-(1->6)]-D-Man-alpha-(1->6)]-D-Man-beta-(1->4)-D-GlcNAc-beta-(1->4)-D-GlcNAc-diphosphodolichol alpha-1,3-glucosyltransferase
   H+ + Dolichyl beta-D-glucosyl phosphate + G00007 <=> dolichyl phosphate + G10598  (cytoplasm)
   Genes: ALG6
   Note: added after new annotation (PR #142) | model.S(602,3681) curated (PR #222)

6. dolichyl beta-D-glucosyl phosphate:D-Glc-alpha-(1->3)-D-Man-alpha-(1->2)-D-Man-alpha-(1->2)-D-Man-alpha-(1->3)-[D-Man-alpha-(1->2)-D-Man-alpha-(1->3)-[D-Man-alpha-(1->2)-D-Man-alpha-(1->6)]-D-Man-alpha-(1->6)]-D-Man-beta-(1->4)-D-GlcNAc-beta-(1->4)-D-GlcNAc-diphosphodolichol alpha-1,3-glucosyltransferase
   H+ + Dolichyl beta-D-glucosyl phosphate + G10598 <=> dolichyl phosphate + G10599  (cytoplasm)
   Genes: ALG8
   Note: added after new annotation (PR #142) | model.S(602,3682) curated (PR #222)

7. Endoplasmic reticulum mannosyl-oligosaccharide 1,2-alpha-mannosidase (EC 3.2.1.113) (ER alpha-1,2-mannosidase) (Man(9)-alpha-mannosidase)
   4 H2O + G00011 <=> G00012 + 4 D-mannose  (cytoplasm)
   Genes: MNS1 or MNL2
   Note: added after new annotation (PR #142)

8. alpha 1,2-mannosyloligosaccharide alpha-D-mannohydrolase
   H2O + G00011 <=> G10694 + D-mannose  (cytoplasm)
   Genes: MNS1 or MNL2
   Note: added after new annotation (PR #142)

Genes: KTR4, KTR3, KRE2, YUR1, KTR2, KTR5, KTR1, KTR6, DPM1, PMT2, PMT1, PMT5, PMT4, PMT3, MNS1, MNL2, ALG12, ALG6, ALG8